One subsystem of 1952582.0 (lanl/friendlyNets), a genome-scale metabolic model of Porphyromonadaceae bacterium UBA4702: 3 reactions.
The model file names no subsystems; reactions are grouped by the subsystem or pathway that their identifiers have in BiGG, VMH, KEGG or MetaCyc, so a group may be only a fragment of its pathway.

- (2R)-2-azaniumyl-4-{[(2R)-2-azaniumyl-2-carboxylatoethyl]sulfanyl}butanoate → Homocysteine + Dehydroalanine in the cytosol. rxn42332_c0, no gene assigned.
- Dehydroalanine → 2-iminiopropanoate in the cytosol. rxn41492_c0, no gene assigned.
- H2O + 2-iminiopropanoate → NH3 + Pyruvate in the cytosol. rxn44493_c0, no gene assigned.

Subsystem: L-methionine biosynthesis I